2807625.3 (emmamglass/PATHGENN): Chlorocyclohexane and chlorobenzene degradation
Organism: Staphylococcus sp. SM3655
3 reactions and 6 genes.
The model file names no subsystems; reactions are grouped by the subsystem or pathway that their identifiers have in BiGG, VMH, KEGG or MetaCyc, so a group may be only a fragment of its pathway.
Gene identifiers with a prefix, such as sjp:SJA_C2, appear to be sequence matches in KEGG and can belong to other species.

1. 26DICHDIOX-RXN, EC 1.13.11.-
   2,6-Dichlorohydroquinone + H2O + O2 ⇌ Cl- + 2-Chloromaleylacetate + 2 H+  (cytosol)
   Genes: sjp:SJA_C2-04850

2. Chloroacetic acid halidohydrolase, EC 3.8.1.2, 3.8.1.3
   H2O + Chloroacetic acid ⇌ Glycolate + H+ + Cl-  (cytosol)
   Genes: pya:PYCH_18700 or lfu:HR49_09695 or mpz:Marpi_2116

3. rxn03706, EC 1.13.11.2
   4-Chlorocatechol + O2 → 5-Chloro-2-hydroxymuconic semialdehyde + H+  (cytosol)
   Genes: sac:SACOL2533 or sac:SACOL1207